# Metabolic pathways - Candidatus Endolissoclinum faulkneri L2 (part 4 of 4)
KEGG pathway thal01100
Organism: Candidatus Endolissoclinum faulkneri L2 (Prokaryotes > Bacteria > Alphaproteobacteria > Endolissoclinum)
Derived from the reference map by orthology, which does not show that the pathway is active here.

Further reactions
Mercaptopyruvate <=> L-Cysteine. L-Cysteine + 2-Oxoglutarate <=> Mercaptopyruvate + Glutamate (R00896, EC 2.6.1.1). Catalysed by aspartate aminotransferase: A1OE_1367.
2-Oxoglutarate <=> Succinyl-CoA. 2-Oxoglutarate + CoA + NAD+ <=> Succinyl-CoA + CO2 + NADH + H+ (R08549, EC 1.2.1.105). Catalysed by 2-oxoglutarate dehydrogenase E1 component: sucA; dihydrolipoyl dehydrogenase: lpdA; 2-oxoglutarate dehydrogenase E2 component (dihydrolipoamide succinyltransferase): sucB.
D-Glutamate <=> D-Glutamine. D-Glutamine + H2O <=> D-Glutamate + Ammonia (R01579, EC 3.5.1.2). Catalysed by phosphoribosylformylglycinamidine synthase subunit PurQ / glutaminase: purQ.
(S)-Methylmalonate semialdehyde <=> Methylmalonate. (S)-Methylmalonate semialdehyde + NAD+ + H2O <=> Methylmalonate + NADH + H+ (R03869, EC 1.2.1.3). Catalysed by aldehyde dehydrogenase (NAD+): aldA.
(S)-Methylmalonate semialdehyde <=> L-3-Aminoisobutanoate. L-Alanine + (S)-Methylmalonate semialdehyde <=> Pyruvate + L-3-Aminoisobutanoate (R04187, EC 2.6.1.18). Catalysed by beta-alanine--pyruvate transaminase: A1OE_295.
D-Phenylalanine <=> Phenylpyruvate. D-Phenylalanine + 2-Oxoglutarate <=> Phenylpyruvate + D-Glutamate (R01582, EC 2.6.1.21). Catalysed by D-alanine transaminase: A1OE_718.
2-Phenylacetamide <=> Phenylacetic acid. 2-Phenylacetamide + H2O <=> Phenylacetic acid + Ammonia (R02540, EC 3.5.1.4). Catalysed by amidase: A1OE_88.
L-Phenylalanine <=> 2-Phenylacetamide. L-Phenylalanine + Oxygen <=> 2-Phenylacetamide + CO2 (R00698, EC 1.11.1.21). Catalysed by catalase-peroxidase: katG (A1OE_560).
4-Coumaryl alcohol <=> p-Hydroxyphenyl lignin (R04007, EC 1.11.1.21). Catalysed by catalase-peroxidase: katG.
Coniferyl alcohol <=> Guaiacyl lignin (R02596, EC 1.11.1.21). Catalysed by catalase-peroxidase: katG.
Sinapyl alcohol <=> Syringyl lignin (R03919, EC 1.11.1.21). Catalysed by catalase-peroxidase: katG.
Itaconate <=> Itaconyl-CoA. ATP + Itaconate + CoA <=> ADP + Orthophosphate + Itaconyl-CoA (R02404, EC 6.2.1.5). Catalysed by succinyl-CoA synthetase alpha subunit: scsA; succinyl-CoA synthetase beta subunit: sucC.
dGTP <=> dGMP. dGTP + H2O <=> dGMP + Diphosphate (R01855, EC 3.6.1.-). Catalysed by XTP/dITP diphosphohydrolase: rdgB (A1OE_1141).
Dihydrofolate <=> Folate. Dihydrofolate + NAD+ <=> Folate + NADH + H+ (R02235, EC 1.5.1.3). Catalysed by dihydrofolate reductase: dhfrIII.
Folate <=> Tetrahydrofolate. Tetrahydrofolate + 2 NAD+ <=> Folate + 2 NADH + 2 H+ (R00937, EC 1.5.1.3). Catalysed by dihydrofolate reductase: dhfrIII.
Folinic acid <=> 5,10-Methenyltetrahydrofolate. ATP + Folinic acid + H+ <=> ADP + Orthophosphate + 5,10-Methenyltetrahydrofolate (R02301, EC 6.3.3.2). Catalysed by 5-formyltetrahydrofolate cyclo-ligase: A1OE_498.
Tetrahydrofolate <=> 10-Formyltetrahydrofolate. L-Methionyl-tRNA + 10-Formyltetrahydrofolate <=> Tetrahydrofolate + N-Formylmethionyl-tRNA (R03940, EC 2.1.2.9). Catalysed by methionyl-tRNA formyltransferase: fmt (A1OE_355).
Tetrahydrofolate <=> 5,10-Methenyltetrahydrofolate. 5'-Phosphoribosylglycinamide + 5,10-Methenyltetrahydrofolate + H2O <=> 5'-Phosphoribosyl-N-formylglycinamide + Tetrahydrofolate (R04326, EC 2.1.2.2). Catalysed by phosphoribosylglycinamide formyltransferase 1: purN.
Folate <=> Tetrahydrofolate. Tetrahydrofolate + 2 NADP+ <=> Folate + 2 NADPH + 2 H+ (R00940, EC 1.5.1.3). Catalysed by dihydrofolate reductase: dhfrIII.
Dihydrofolate <=> Folate. Dihydrofolate + NADP+ <=> Folate + NADPH + H+ (R02236, EC 1.5.1.3). Catalysed by dihydrofolate reductase: dhfrIII.
Thiosulfate <=> Sulfite. Thiosulfate + Cyanide ion <=> Sulfite + Thiocyanate (R01931, EC 2.8.1.1). Catalysed by thiosulfate/3-mercaptopyruvate sulfurtransferase: A1OE_1423.
dADP <=> dAMP. ATP + dAMP <=> ADP + dADP (R01547, EC 2.7.4.3). Catalysed by adenylate kinase: adk2.
Cob(I)yrinate a,c diamide <=> Adenosyl cobyrinate a,c diamide. Cob(I)yrinate a,c diamide + ATP <=> Adenosyl cobyrinate a,c diamide + Triphosphate (R05220, EC 2.5.1.17). Catalysed by cob(I)alamin adenosyltransferase: A1OE_207.
Dimethylallyl diphosphate <=> tRNA containing 6-isopentenyladenosine. Dimethylallyl diphosphate + tRNA adenine <=> Diphosphate + tRNA containing 6-isopentenyladenosine (R01122, EC 2.5.1.75). Catalysed by tRNA dimethylallyltransferase: miaA (A1OE_1298).
D-Fructose 1-phosphate <=> Glycerone phosphate. D-Fructose 1-phosphate <=> Glycerone phosphate + D-Glyceraldehyde (R02568, EC 4.1.2.13). Catalysed by fructose-bisphosphate aldolase, class I: A1OE_1452.
CTP <=> CMP. CTP + H2O <=> CMP + Diphosphate (R00515, EC 3.6.1.-). Catalysed by nucleoside triphosphate pyrophosphatase: A1OE_2, A1OE_315.
CDP <=> CMP. ATP + CMP <=> ADP + CDP (R00512, EC 2.7.4.25). Catalysed by CMP/dCMP kinase: cmk (A1OE_1428).
dCTP <=> dUTP. dCTP + H2O <=> dUTP + Ammonia (R02325, EC 3.5.4.13). Catalysed by dCTP deaminase: dcd (A1OE_44).
dUDP <=> dUMP. ATP + dUMP <=> ADP + dUDP (R02098, EC 2.7.4.9). Catalysed by dTMP kinase: tmk.
D-Lysine <=> 6-Amino-2-oxohexanoate. D-Lysine + 2-Oxo acid <=> 6-Amino-2-oxohexanoate + D-Amino acid (R02851, EC 2.6.1.21). Catalysed by D-alanine transaminase: A1OE_718.
L-Serine <=> 5,10-Methylenetetrahydromethanopterin. L-Serine + 5,6,7,8-Tetrahydromethanopterin <=> 5,10-Methylenetetrahydromethanopterin + Glycine + H2O (R09099, EC 2.1.2.1). Catalysed by glycine hydroxymethyltransferase: A1OE_841.
Uroporphyrinogen I <=> Coproporphyrinogen I. Uroporphyrinogen I <=> Coproporphyrinogen I + 4 CO2 (R04972, EC 4.1.1.37). Catalysed by uroporphyrinogen decarboxylase: hemE.
Hydroxyproline <=> L-1-Pyrroline-3-hydroxy-5-carboxylate. Hydroxyproline + NAD+ <=> L-1-Pyrroline-3-hydroxy-5-carboxylate + NADH + H+ (R03291, EC 1.5.1.2). Catalysed by pyrroline-5-carboxylate reductase: proC.
Hydroxyproline <=> L-1-Pyrroline-3-hydroxy-5-carboxylate. Hydroxyproline + NADP+ <=> L-1-Pyrroline-3-hydroxy-5-carboxylate + NADPH + H+ (R03293, EC 1.5.1.2). Catalysed by pyrroline-5-carboxylate reductase: proC.
UMP <=> UTP. UTP + H2O <=> UMP + Diphosphate (R00662, EC 3.6.1.-). Catalysed by nucleoside triphosphate pyrophosphatase: A1OE_2, A1OE_315.
Thiamin diphosphate <=> Thiamin triphosphate. Thiamin diphosphate + ADP <=> Thiamin triphosphate + AMP (R11319, EC 2.7.4.3). Catalysed by adenylate kinase: adk2.
Inositol 1-phosphate <=> myo-Inositol. Inositol 1-phosphate + H2O <=> myo-Inositol + Orthophosphate (R01185, EC 3.1.3.25). Catalysed by myo-inositol-1(or 4)-monophosphatase: suhB.
2-Polyprenyl-6-methoxyphenol <=> 2-Polyprenyl-6-methoxy-1,4-benzoquinone. 2-Polyprenyl-6-methoxyphenol + Oxygen <=> 2-Polyprenyl-6-methoxy-1,4-benzoquinone + H2O (R08773, EC 1.14.13.-). Catalysed by 2-octaprenyl-6-methoxyphenol hydroxylase: A1OE_1456, A1OE_17.
2-Polyprenyl-6-methoxy-1,4-benzoquinone <=> 2-Polyprenyl-3-methyl-6-methoxy-1,4-benzoquinone. 2-Polyprenyl-6-methoxy-1,4-benzoquinone + S-Adenosyl-L-methionine <=> 2-Polyprenyl-3-methyl-6-methoxy-1,4-benzoquinone + S-Adenosyl-L-homocysteine (R08774). Catalysed by demethylmenaquinone methyltransferase / 2-methoxy-6-polyprenyl-1,4-benzoquinol methylase: A1OE_775.
meso-2,6-Diaminoheptanedioate <=> UDP-N-acetylmuramoyl-L-alanyl-gamma-D-glutamyl-meso-2,6-diaminopimelate. ATP + UDP-N-acetylmuramoyl-L-alanyl-D-glutamate + meso-2,6-Diaminoheptanedioate <=> ADP + Orthophosphate + UDP-N-acetylmuramoyl-L-alanyl-gamma-D-glutamyl-meso-2,6-diaminopimelate (R02788, EC 6.3.2.13). Catalysed by UDP-N-acetylmuramoyl-L-alanyl-D-glutamate--2,6-diaminopimelate ligase: murE (A1OE_1193).
UDP-N-acetylmuramoyl-L-alanyl-gamma-D-glutamyl-meso-2,6-diaminopimelate <=> UDP-N-acetylmuramoyl-L-alanyl-D-glutamyl-6-carboxy-L-lysyl-D-alanyl-D-alanine. ATP + UDP-N-acetylmuramoyl-L-alanyl-gamma-D-glutamyl-meso-2,6-diaminopimelate + D-Alanyl-D-alanine <=> ADP + Orthophosphate + UDP-N-acetylmuramoyl-L-alanyl-D-glutamyl-6-carboxy-L-lysyl-D-alanyl-D-alanine (R04617, EC 6.3.2.10). Catalysed by UDP-N-acetylmuramoyl-tripeptide--D-alanyl-D-alanine ligase: murF (A1OE_1194).
UDP-N-acetylmuramoyl-L-alanyl-D-glutamyl-6-carboxy-L-lysyl-D-alanyl-D-alanine <=> Undecaprenyl-diphospho-N-acetylmuramoyl-L-alanyl-D-glutamyl-meso-2,6-diaminopimeloyl-D-alanyl-D-alanine. UDP-N-acetylmuramoyl-L-alanyl-D-glutamyl-6-carboxy-L-lysyl-D-alanyl-D-alanine + di-trans,poly-cis-Undecaprenyl phosphate <=> UMP + Undecaprenyl-diphospho-N-acetylmuramoyl-L-alanyl-D-glutamyl-meso-2,6-diaminopimeloyl-D-alanyl-D-alanine (R05630, EC 2.7.8.13). Catalysed by phospho-N-acetylmuramoyl-pentapeptide-transferase: mraY (A1OE_1195).
Undecaprenyl-diphospho-N-acetylmuramoyl-L-alanyl-D-glutamyl-meso-2,6-diaminopimeloyl-D-alanyl-D-alanine <=> Undecaprenyl-diphospho-N-acetylmuramoyl-(N-acetylglucosamine)-L-alanyl-D-glutamyl-meso-2,6-diaminopimeloyl-D-alanyl-D-alanine. Undecaprenyl-diphospho-N-acetylmuramoyl-L-alanyl-D-glutamyl-meso-2,6-diaminopimeloyl-D-alanyl-D-alanine + UDP-N-acetyl-alpha-D-glucosamine <=> Undecaprenyl-diphospho-N-acetylmuramoyl-(N-acetylglucosamine)-L-alanyl-D-glutamyl-meso-2,6-diaminopimeloyl-D-alanyl-D-alanine + UDP (R05032, EC 2.4.1.227). Catalysed by UDP-N-acetylglucosamine--N-acetylmuramyl-(pentapeptide) pyrophosphoryl-undecaprenol N-acetylglucosamine transferase: murG (A1OE_1198).
D-Glucuronolactone <=> D-Glucarate. D-Glucuronolactone + NAD+ + 2 H2O <=> D-Glucarate + NADH + H+ (R02957, EC 1.2.1.3). Catalysed by aldehyde dehydrogenase (NAD+): aldA.
O-Succinyl-L-homoserine <=> L-Homocysteine. O-Succinyl-L-homoserine + Hydrogen sulfide <=> L-Homocysteine + Succinate (R01288, EC 2.5.1.-). Catalysed by O-succinylhomoserine sulfhydrylase: metZ (A1OE_1049).
Indole-3-acetaldehyde <=> Indole-3-acetate. Indole-3-acetaldehyde + NAD+ + H2O <=> Indole-3-acetate + NADH + H+ (R02678, EC 1.2.1.3). Catalysed by aldehyde dehydrogenase (NAD+): aldA.
(Indol-3-yl)acetamide <=> Indole-3-acetate. (Indol-3-yl)acetamide + H2O <=> Indole-3-acetate + Ammonia (R03096, EC 3.5.1.4). Catalysed by amidase: A1OE_88.
3-Hydroxyanthranilate <=> Cinnavalininate. 2 3-Hydroxyanthranilate + 4 Oxygen <=> Cinnavalininate + 2 Superoxide + 2 Hydrogen peroxide + 2 H+ (R02670, EC 1.11.1.21). Catalysed by catalase-peroxidase: katG.
Nicotinate D-ribonucleotide <=> Nicotinate. Nicotinate D-ribonucleotide + Diphosphate + ADP + Orthophosphate <=> Nicotinate + 5-Phospho-alpha-D-ribose 1-diphosphate + ATP + H2O + H+ (R01724, EC 6.3.4.21). Catalysed by nicotinate phosphoribosyltransferase: A1OE_583.
NAD+ <=> NADP+. ATP + NAD+ <=> ADP + NADP+ (R00104, EC 2.7.1.23). Catalysed by NAD+ kinase: A1OE_1345.
NAD+ <=> NADP+. NADPH + NAD+ + H+ <=> NADP+ + NADH + H+ (R13176, EC 7.1.1.1). Catalysed by proton-translocating NAD(P)+ transhydrogenase subunit alpha: pntA (A1OE_648), pntAA (A1OE_649); proton-translocating NAD(P)+ transhydrogenase subunit beta: pntB (A1OE_647).
dGDP <=> dGMP. ATP + dGMP <=> ADP + dGDP (R02090, EC 2.7.4.8). Catalysed by guanylate kinase: gmk.
dCDP <=> dCMP. ATP + dCMP <=> ADP + dCDP (R01665, EC 2.7.4.25). Catalysed by CMP/dCMP kinase: cmk.
L-Alanine <=> Pyruvate. L-Alanine + NAD+ + H2O <=> Pyruvate + Ammonia + NADH + H+ (R00396, EC 1.4.1.1). Catalysed by alanine dehydrogenase: ald (A1OE_1257).
4-Guanidinobutanamide <=> 4-Guanidinobutanoate. 4-Guanidinobutanamide + H2O <=> 4-Guanidinobutanoate + Ammonia (R03180, EC 3.5.1.4). Catalysed by amidase: A1OE_88.
D-Arginine <=> 5-Guanidino-2-oxopentanoate. D-Arginine + 2-Oxo acid <=> 5-Guanidino-2-oxopentanoate + D-Amino acid (R02924, EC 2.6.1.21). Catalysed by D-alanine transaminase: A1OE_718.
Pyridoxal phosphate <=> Pyridoxamine phosphate. Pyridoxamine phosphate + H2O + Oxygen <=> Pyridoxal phosphate + Ammonia + Hydrogen peroxide (R00277, EC 1.4.3.5). Catalysed by pyridoxamine 5'-phosphate oxidase: pdxH.
dTTP <=> dTMP. dTTP + H2O <=> dTMP + Diphosphate (R11323, EC 3.6.1.-). Catalysed by nucleoside triphosphate pyrophosphatase: A1OE_2, A1OE_315.
Biotin <=> Biotinyl-5'-AMP. ATP + Biotin <=> Diphosphate + Biotinyl-5'-AMP (R01074, EC 6.3.4.15). Catalysed by BirA family transcriptional regulator, biotin operon repressor / biotin---[acetyl-CoA-carboxylase] ligase: A1OE_726.
Biotinyl-5'-AMP <=> Holo-[carboxylase]. Biotinyl-5'-AMP + Apo-[carboxylase] <=> AMP + Holo-[carboxylase] (R05145, EC 6.3.4.15). Catalysed by BirA family transcriptional regulator, biotin operon repressor / biotin---[acetyl-CoA-carboxylase] ligase: A1OE_726.
HCO3- <=> CO2. HCO3- + H+ <=> CO2 + H2O (R10092, EC 4.2.1.1). Catalysed by carbonic anhydrase: A1OE_1159.
4a-Hydroxytetrahydrobiopterin <=> Dihydrobiopterin. 4a-Hydroxytetrahydrobiopterin <=> Dihydrobiopterin + H2O (R04734, EC 4.2.1.96). Catalysed by 4a-hydroxytetrahydrobiopterin dehydratase: pcbd2 (A1OE_1078).
Tetrahydrobiopterin <=> 7,8-Dihydrobiopterin. Tetrahydrobiopterin + NADP+ <=> 7,8-Dihydrobiopterin + NADPH + H+ (R11765, EC 1.5.1.3). Catalysed by dihydrofolate reductase: dhfrIII.
myo-Inositol 4-phosphate <=> myo-Inositol. myo-Inositol 4-phosphate + H2O <=> myo-Inositol + Orthophosphate (R01186, EC 3.1.3.25). Catalysed by myo-inositol-1(or 4)-monophosphatase: suhB.
Agmatine <=> N-Carbamoylputrescine. Agmatine + H2O <=> N-Carbamoylputrescine + Ammonia (R01416, EC 3.5.3.12). Catalysed by agmatine deiminase: aguA (A1OE_1413).
N-Carbamoylputrescine <=> Putrescine. N-Carbamoylputrescine + H2O <=> Putrescine + CO2 + Ammonia (R01152, EC 3.5.1.53). Catalysed by N-carbamoylputrescine amidase: aguB (A1OE_1108).
4-Aminobutyraldehyde <=> 4-Aminobutanoate. 4-Aminobutyraldehyde + NADP+ + H2O <=> 4-Aminobutanoate + NADPH + H+ (R01986, EC 1.2.1.3). Catalysed by aldehyde dehydrogenase (NAD+): aldA.
4-Aminobutyraldehyde <=> 4-Aminobutanoate. 4-Aminobutyraldehyde + NAD+ + H2O <=> 4-Aminobutanoate + NADH + H+ (R02549, EC 1.2.1.3). Catalysed by aldehyde dehydrogenase (NAD+): aldA.
3'-Phosphoadenylyl sulfate <=> Adenylyl sulfate. 3'-Phosphoadenylyl sulfate + H2O <=> Adenylyl sulfate + Orthophosphate (R00508, EC 3.1.3.7). Catalysed by 3'(2'), 5'-bisphosphate nucleotidase: cysQ (A1OE_771).
sn-Glycerol 3-phosphate <=> Glycerone phosphate. sn-Glycerol 3-phosphate + NAD+ <=> Glycerone phosphate + NADH + H+ (R00842, EC 1.1.1.94). Catalysed by glycerol-3-phosphate dehydrogenase (NAD(P)+): A1OE_524.
sn-Glycerol 3-phosphate <=> Glycerone phosphate. sn-Glycerol 3-phosphate + NADP+ <=> Glycerone phosphate + NADPH + H+ (R00844, EC 1.1.1.94). Catalysed by glycerol-3-phosphate dehydrogenase (NAD(P)+): A1OE_524.
sn-Glycerol 3-phosphate <=> 1-Acyl-sn-glycerol 3-phosphate. Acyl phosphate + sn-Glycerol 3-phosphate <=> 1-Acyl-sn-glycerol 3-phosphate + Orthophosphate (R12241, EC 2.3.1.275). Catalysed by acyl phosphate:glycerol-3-phosphate acyltransferase: A1OE_1461.
CDP-diacylglycerol <=> Phosphatidylglycerophosphate. CDP-diacylglycerol + sn-Glycerol 3-phosphate <=> CMP + Phosphatidylglycerophosphate (R01801, EC 2.7.8.5). Catalysed by CDP-diacylglycerol---glycerol-3-phosphate 3-phosphatidyltransferase: pgsA (A1OE_955).
Phosphatidylglycerophosphate <=> Phosphatidylglycerol. Phosphatidylglycerophosphate + H2O <=> Phosphatidylglycerol + Orthophosphate (R02029, EC 3.1.3.27). Catalysed by phosphatidylglycerophosphatase A: A1OE_1421.
D-Glucose 6-phosphate <=> D-Fructose 6-phosphate (R00771, EC 5.3.1.9). Catalysed by glucose-6-phosphate isomerase: A1OE_107.
D-Ornithine <=> 5-Amino-2-oxopentanoic acid. D-Ornithine + 2-Oxo acid <=> 5-Amino-2-oxopentanoic acid + D-Amino acid (R02459, EC 2.6.1.21). Catalysed by D-alanine transaminase: A1OE_718.
Cys-Gly <=> Glycine + L-Cysteine. Cys-Gly + H2O <=> L-Cysteine + Glycine (R00899, EC 3.4.11.1). Catalysed by leucyl aminopeptidase: A1OE_903.
R-S-Cysteinylglycine <=> S-Substituted L-cysteine. R-S-Cysteinylglycine + H2O <=> S-Substituted L-cysteine + Glycine (R04951, EC 3.4.11.1). Catalysed by leucyl aminopeptidase: A1OE_903.
Glutathione disulfide <=> Glutathione. 2 Glutathione + ROOH <=> Glutathione disulfide + H2O + ROH (R12578, EC 1.11.1.27). Catalysed by glutaredoxin/glutathione-dependent peroxiredoxin: A1OE_267.
ITP <=> IMP. ITP + H2O <=> IMP + Diphosphate (R00720, EC 3.6.1.66). Catalysed by XTP/dITP diphosphohydrolase: rdgB.
ITP <=> IDP. ATP + IDP <=> ADP + ITP (R00722, EC 2.7.4.6). Catalysed by nucleoside-diphosphate kinase: A1OE_1419.
Acyl-[acyl-carrier protein] <=> trans-2,3-Dehydroacyl-[acyl-carrier protein]. Acyl-[acyl-carrier protein] + NADP+ <=> trans-2,3-Dehydroacyl-[acyl-carrier protein] + NADPH + H+ (R01404, EC 1.3.1.10). Catalysed by enoyl-[acyl-carrier protein] reductase I: A1OE_114, fabI.
Cob(I)alamin <=> Cobamide coenzyme. ATP + Cob(I)alamin <=> Triphosphate + Cobamide coenzyme (R01492, EC 2.5.1.17). Catalysed by cob(I)alamin adenosyltransferase: A1OE_207.
Pyridoxal <=> Pyridoxamine. Pyridoxamine + H2O + Oxygen <=> Pyridoxal + Ammonia + Hydrogen peroxide (R01710, EC 1.4.3.5). Catalysed by pyridoxamine 5'-phosphate oxidase: pdxH.
Pyridoxal <=> Pyridoxine. Pyridoxine + Oxygen <=> Pyridoxal + Hydrogen peroxide (R01711, EC 1.4.3.5). Catalysed by pyridoxamine 5'-phosphate oxidase: pdxH.
(R)-S-Lactoylglutathione <=> (R)-Lactate. (R)-S-Lactoylglutathione + H2O <=> Glutathione + (R)-Lactate (R01736, EC 3.1.2.6). Catalysed by hydroxyacylglutathione hydrolase: gloB (A1OE_1501).
O-Acetyl-L-homoserine <=> L-Homoserine. Acetyl-CoA + L-Homoserine <=> CoA + O-Acetyl-L-homoserine (R01776, EC 2.3.1.31). Catalysed by homoserine O-succinyltransferase/O-acetyltransferase: A1OE_1017.
Imidazole-4-acetaldehyde <=> Imidazole-4-acetate. Imidazole-4-acetaldehyde + NAD+ + H2O <=> Imidazole-4-acetate + NADH + H+ (R04065, EC 1.2.1.3). Catalysed by aldehyde dehydrogenase (NAD+): aldA.
Nicotinamide D-ribonucleotide <=> NAD+. ATP + Nicotinamide D-ribonucleotide <=> Diphosphate + NAD+ (R00137, EC 2.7.7.18). Catalysed by nicotinate-nucleotide adenylyltransferase: nadD.
beta-D-Fructose 6-phosphate <=> alpha-D-Glucose 6-phosphate. alpha-D-Glucose 6-phosphate <=> beta-D-Fructose 6-phosphate (R02740, EC 5.3.1.9). Catalysed by glucose-6-phosphate isomerase: A1OE_107.
3-Oxoacyl-[acyl-carrier protein] <=> (3R)-3-Hydroxyacyl-[acyl-carrier protein]. (3R)-3-Hydroxyacyl-[acyl-carrier protein] + NADP+ <=> 3-Oxoacyl-[acyl-carrier protein] + NADPH + H+ (R02767, EC 1.1.1.100). Catalysed by 3-oxoacyl-[acyl-carrier protein] reductase: fabG.
(3R)-3-Hydroxyacyl-[acyl-carrier protein] <=> trans-2,3-Dehydroacyl-[acyl-carrier protein]. (3R)-3-Hydroxyacyl-[acyl-carrier protein] <=> trans-2,3-Dehydroacyl-[acyl-carrier protein] + H2O (R10208, EC 4.2.1.59). Catalysed by 3-hydroxyacyl-[acyl-carrier protein] dehydratase / trans-2-decenoyl-[acyl-carrier protein] isomerase: fabA; 3-hydroxyacyl-[acyl-carrier-protein] dehydratase: fabZ.
UDP-N-acetylmuramoyl-L-alanine <=> UDP-N-acetylmuramoyl-L-alanyl-D-glutamate. ATP + UDP-N-acetylmuramoyl-L-alanine + D-Glutamate <=> ADP + Orthophosphate + UDP-N-acetylmuramoyl-L-alanyl-D-glutamate (R02783, EC 6.3.2.9). Catalysed by UDP-N-acetylmuramoylalanine--D-glutamate ligase: murD (A1OE_1196).
UDP-N-acetylmuramoyl-L-alanyl-gamma-D-glutamyl-L-lysine <=> UDPMurNAc(oyl-L-Ala-D-gamma-Glu-L-Lys-D-Ala-D-Ala). ATP + UDP-N-acetylmuramoyl-L-alanyl-gamma-D-glutamyl-L-lysine + D-Alanyl-D-alanine <=> ADP + Orthophosphate + UDPMurNAc(oyl-L-Ala-D-gamma-Glu-L-Lys-D-Ala-D-Ala) (R04573, EC 6.3.2.10). Catalysed by UDP-N-acetylmuramoyl-tripeptide--D-alanyl-D-alanine ligase: murF.
UDPMurNAc(oyl-L-Ala-D-gamma-Glu-L-Lys-D-Ala-D-Ala) <=> MurAc(oyl-L-Ala-D-gamma-Glu-L-Lys-D-Ala-D-Ala)-diphospho-undecaprenol. UDPMurNAc(oyl-L-Ala-D-gamma-Glu-L-Lys-D-Ala-D-Ala) + di-trans,poly-cis-Undecaprenyl phosphate <=> UMP + MurAc(oyl-L-Ala-D-gamma-Glu-L-Lys-D-Ala-D-Ala)-diphospho-undecaprenol (R05629, EC 2.7.8.13). Catalysed by phospho-N-acetylmuramoyl-pentapeptide-transferase: mraY.
MurAc(oyl-L-Ala-D-gamma-Glu-L-Lys-D-Ala-D-Ala)-diphospho-undecaprenol <=> Undecaprenyl-diphospho-N-acetylmuramoyl-(N-acetylglucosamine)-L-alanyl-gamma-D-glutamyl-L-lysyl-D-alanyl-D-alanine. MurAc(oyl-L-Ala-D-gamma-Glu-L-Lys-D-Ala-D-Ala)-diphospho-undecaprenol + UDP-N-acetyl-alpha-D-glucosamine <=> Undecaprenyl-diphospho-N-acetylmuramoyl-(N-acetylglucosamine)-L-alanyl-gamma-D-glutamyl-L-lysyl-D-alanyl-D-alanine + UDP (R05662, EC 2.4.1.227). Catalysed by UDP-N-acetylglucosamine--N-acetylmuramyl-(pentapeptide) pyrophosphoryl-undecaprenol N-acetylglucosamine transferase: murG.
XTP <=> Xanthosine 5'-phosphate. XTP + H2O <=> Xanthosine 5'-phosphate + Diphosphate (R02720, EC 3.6.1.66). Catalysed by XTP/dITP diphosphohydrolase: rdgB.
Pantetheine <=> Pantetheine 4'-phosphate. ATP + Pantetheine <=> ADP + Pantetheine 4'-phosphate (R02971, EC 2.7.1.33). Catalysed by type III pantothenate kinase: coaX.
UDP-N-acetylmuramoyl-L-alanine <=> UDP-N-acetylmuramate. ATP + UDP-N-acetylmuramate + L-Alanine <=> ADP + Orthophosphate + UDP-N-acetylmuramoyl-L-alanine (R03193, EC 6.3.2.8). Catalysed by UDP-N-acetylmuramate--alanine ligase: murC (A1OE_1199).
4-Trimethylammoniobutanal <=> 4-Trimethylammoniobutanoate. 4-Trimethylammoniobutanal + NAD+ + H2O <=> 4-Trimethylammoniobutanoate + NADH + H+ (R03283, EC 1.2.1.3). Catalysed by aldehyde dehydrogenase (NAD+): aldA.
2',3'-Cyclic AMP <=> 3'-AMP. 2',3'-Cyclic AMP + H2O <=> 3'-AMP (R03537, EC 3.1.4.16). Catalysed by 2',3'-cyclic-nucleotide 2'-phosphodiesterase: A1OE_499.
2',3'-Cyclic UMP <=> 3'-UMP. 2',3'-Cyclic UMP + H2O <=> 3'-UMP (R03538, EC 3.1.4.16). Catalysed by 2',3'-cyclic-nucleotide 2'-phosphodiesterase: A1OE_499.
Carbamate <=> Carbamoyl phosphate. ATP + Carbamate <=> ADP + Carbamoyl phosphate (R01395, EC 6.3.5.5). Catalysed by carbamoyl-phosphate synthase large subunit: carB; carbamoyl-phosphate synthase small subunit: carA.
D-Allose 6-phosphate <=> D-Allulose 6-phosphate (R09030, EC 5.3.1.6). Catalysed by ribose 5-phosphate isomerase B: rpiB.
L-Selenocysteine <=> L-Alanine + Hydrogen selenide. L-Selenocysteine + Reduced acceptor <=> Hydrogen selenide + L-Alanine + Acceptor (R03599, EC 4.4.1.16). Catalysed by cysteine desulfurase / selenocysteine lyase: sufS (A1OE_1338).
Glutaminyl-tRNA <=> L-Glutamyl-tRNA(Gln). Glutaminyl-tRNA + L-Glutamate + Orthophosphate + ADP <=> L-Glutamyl-tRNA(Gln) + L-Glutamine + ATP + H2O (R03905, EC 6.3.5.7). Catalysed by aspartyl-tRNA(Asn)/glutamyl-tRNA(Gln) amidotransferase subunit A: gatA (A1OE_381); aspartyl-tRNA(Asn)/glutamyl-tRNA(Gln) amidotransferase subunit B: gatB (A1OE_380).
2',3'-Cyclic CMP <=> 3'-CMP. 2',3'-Cyclic CMP + H2O <=> 3'-CMP (R03929, EC 3.1.4.16). Catalysed by 2',3'-cyclic-nucleotide 2'-phosphodiesterase: A1OE_499.
5-Hydroxyindoleacetaldehyde <=> 5-Hydroxyindoleacetate. 5-Hydroxyindoleacetaldehyde + NAD+ + H2O <=> 5-Hydroxyindoleacetate + H+ + NADH (R04903, EC 1.2.1.3). Catalysed by aldehyde dehydrogenase (NAD+): aldA.
Selenohomocysteine <=> L-Selenomethionine. Selenohomocysteine + 5-Methyltetrahydropteroyltri-L-glutamate <=> L-Selenomethionine + Tetrahydropteroyltri-L-glutamate (R09365, EC 2.1.1.13). Catalysed by 5-methyltetrahydrofolate--homocysteine methyltransferase: metH.
L-Selenomethionine <=> Selenomethionyl-tRNA(Met). ATP + L-Selenomethionine + tRNA(Met) <=> AMP + Diphosphate + Selenomethionyl-tRNA(Met) (R04773, EC 6.1.1.10). Catalysed by methionyl-tRNA synthetase: metG (A1OE_1480).
2',3'-Cyclic GMP <=> Guanosine 3'-phosphate. 2',3'-Cyclic GMP + H2O <=> Guanosine 3'-phosphate (R05135, EC 3.1.4.16). Catalysed by 2',3'-cyclic-nucleotide 2'-phosphodiesterase: A1OE_499.
trans-3-Chloroacrylic acid <=> trans-3-Chloroallyl aldehyde. trans-3-Chloroallyl aldehyde + H2O <=> trans-3-Chloroacrylic acid + 2 H+ (R05237, EC 1.2.1.3). Catalysed by aldehyde dehydrogenase (NAD+): aldA.
cis-3-Chloroacrylic acid <=> cis-3-Chloroallyl aldehyde. cis-3-Chloroallyl aldehyde + H2O <=> cis-3-Chloroacrylic acid + 2 H+ (R05238, EC 1.2.1.3). Catalysed by aldehyde dehydrogenase (NAD+): aldA.
Chloroacetic acid <=> Chloroacetaldehyde. Chloroacetaldehyde + NAD+ + H2O <=> Chloroacetic acid + NADH + H+ (R05286, EC 1.2.1.3). Catalysed by aldehyde dehydrogenase (NAD+): aldA.
L-Allothreonine <=> L-2-Amino-3-oxobutanoic acid. L-Allothreonine + NADP+ <=> L-2-Amino-3-oxobutanoic acid + NADPH + H+ (R10851, EC 1.1.1.381). Catalysed by 3-hydroxy acid dehydrogenase / malonic semialdehyde reductase: A1OE_745.
Acyl-[acyl-carrier protein] <=> Acyl phosphate. Acyl-[acyl-carrier protein] + Orthophosphate <=> Acyl phosphate + Acyl-carrier protein (R12240, EC 2.3.1.274). Catalysed by phosphate acyltransferase: plsX (A1OE_854).
Acyl-[acyl-carrier protein] + Malonyl-[acyl-carrier protein] <=> 3-Oxoacyl-[acyl-carrier protein] + CO2 + Acyl-carrier protein (R02768, EC 2.3.1.179, 2.3.1.41). Catalysed by 3-oxoacyl-[acyl-carrier-protein] synthase I: A1OE_113; 3-oxoacyl-[acyl-carrier-protein] synthase II: fabF.

Other genes on the map
ccoN (A1OE_620): cytochrome c oxidase, cbb3-type, subunit I [K00404; EC 7.1.1.9]
ccoO (A1OE_621): cytochrome c oxidase, cbb3-type, subunit II [K00405]
ccoP (A1OE_622): cytochrome c oxidase, cbb3-type, subunit III [K00406]
A1OE_802: FixQ cytochrome c oxidase [K00407]
petA (A1OE_664): ubiquinol-cytochrome c reductase, iron-sulfur subunit [K00411; EC 7.1.1.8]
A1OE_663: cytochrome b(C-terminal)/b6/petD family protein [K00412]
petC (A1OE_662): cytochrome c1 [K00413]
atpB (A1OE_287): ATP synthase F0, A subunit [K02108]
A1OE_284: ATP synthase B/B' CF family protein [K02109]
A1OE_285: ATP synthase B/B' CF family protein [K02109]
atpA (A1OE_674): ATP synthase F1, alpha subunit [K02111; EC 7.1.2.2, 7.2.2.1]
atpD (A1OE_676): ATP synthase F1, beta subunit [K02112; EC 7.1.2.2, 7.2.2.1]
atpH (A1OE_673): ATP synthase F1, delta subunit [K02113]
A1OE_677: ATP synthase F1 delta/epsilon subunit [K02114]
atpG (A1OE_675): ATP synthase F1, gamma subunit [K02115]
A1OE_286: ATP synthase subunit C family protein [K02128]
A1OE_457: penicillin-binding, 1A family protein [K05366; EC 2.4.99.28, 3.4.16.4]
mrdA (A1OE_1318): penicillin-binding protein 2 [K05515; EC 3.4.16.4]
A1OE_926: D-alanyl-D-alanine carboxypeptidase family protein [K07258; EC 3.4.16.4]
A1OE_1540: cytochrome c distal domain protein [K08738]

Modules complete in this genome
Serine biosynthesis, glycerate-3P => serine (M00020)
Ornithine biosynthesis, glutamate => ornithine (M00028)
De novo purine biosynthesis, PRPP + glutamine => IMP (M00048)
Adenine ribonucleotide biosynthesis, IMP => ADP,ATP (M00049)
Guanine ribonucleotide biosynthesis, IMP => GDP,GTP (M00050)
Pyrimidine ribonucleotide biosynthesis, UMP => UDP/UTP,CDP/CTP (M00052)
Cytochrome c oxidase, cbb3-type (M00156)
NADH:quinone oxidoreductase, prokaryotes (M00144)
Succinate dehydrogenase, prokaryotes (M00149)
Citrate cycle, first carbon oxidation, oxaloacetate => 2-oxoglutarate (M00010)
Citrate cycle, second carbon oxidation, 2-oxoglutarate => oxaloacetate (M00011)
PRPP biosynthesis, ribose-5P => PRPP (M00005)
Pentose phosphate pathway, non-oxidative phase, fructose-6P => ribose-5P (M00007)
Citrate cycle (TCA cycle, Krebs cycle) (M00009)
Proline biosynthesis, glutamate => proline (M00015)
Lysine biosynthesis, succinyl-DAP pathway, aspartate => lysine (M00016)
Coenzyme A biosynthesis, pantothenate => CoA (M00120)
Cytochrome bc1 complex respiratory unit (M00151)
Glycine cleavage system (M00621)
Fatty acid biosynthesis, elongation (M00083)
Pyruvate oxidation, pyruvate => acetyl-CoA (M00307)
Phosphatidylethanolamine (PE) biosynthesis, PA => PS => PE (M00093)
CAM (Crassulacean acid metabolism), light (M00169)
Arginine biosynthesis, ornithine => arginine (M00844)
dTDP-L-Rha biosynthesis, Glc-1P => dTDP-L-Rha (M00793)
Lipoic acid biosynthesis, plants and bacteria, octanoyl-ACP => dihydrolipoyl-E2/H (M00881)
UDP-GlcNAc biosynthesis, prokaryotes, Fru-6P => UDP-GlcNAc (M00909)
Thiamine salvage pathway, HMP/HET => TMP (M00899)
UDP-MurNAc biosynthesis, Fru-6P => UDP-MurNAc (M00995)

Related pathways
Glycolysis / Gluconeogenesis; Citrate cycle (TCA cycle); Pentose phosphate pathway; Pentose and glucuronate interconversions; Fructose and mannose metabolism; Ascorbate and aldarate metabolism; Fatty acid biosynthesis; Ubiquinone and other terpenoid-quinone biosynthesis; Oxidative phosphorylation; Arginine biosynthesis; Purine metabolism; Pyrimidine metabolism; Alanine, aspartate and glutamate metabolism; Glycine, serine and threonine metabolism; Monobactam biosynthesis; Cysteine and methionine metabolism; Valine, leucine and isoleucine degradation; Lysine biosynthesis; Lysine degradation; Arginine and proline metabolism; Carbapenem biosynthesis; Histidine metabolism; Tyrosine metabolism; Phenylalanine metabolism; Tryptophan metabolism; Phenylalanine, tyrosine and tryptophan biosynthesis; Novobiocin biosynthesis; beta-Alanine metabolism; Taurine and hypotaurine metabolism; Selenocompound metabolism; D-Amino acid metabolism; Glutathione metabolism; Amino sugar and nucleotide sugar metabolism; Streptomycin biosynthesis; Polyketide sugar unit biosynthesis; Acarbose and validamycin biosynthesis; Lipopolysaccharide biosynthesis; O-Antigen nucleotide sugar biosynthesis; Peptidoglycan biosynthesis; Teichoic acid biosynthesis; Glycerolipid metabolism; Inositol phosphate metabolism; Glycerophospholipid metabolism; Pyruvate metabolism; Chloroalkane and chloroalkene degradation; Glyoxylate and dicarboxylate metabolism; Propanoate metabolism; Styrene degradation; One carbon pool by folate; Methane metabolism; Carbon fixation by Calvin cycle; Other carbon fixation pathways; Thiamine metabolism; Riboflavin metabolism; Vitamin B6 metabolism; Nicotinate and nicotinamide metabolism; Pantothenate and CoA biosynthesis; Biotin metabolism; Lipoic acid metabolism; Folate biosynthesis; Porphyrin metabolism; Terpenoid backbone biosynthesis; Carotenoid biosynthesis; Nitrogen metabolism; Sulfur metabolism
